A KEGG organism pathway
Organism: Ralstonia solanacearum Po82 (Prokaryotes > Bacteria > Betaproteobacteria > Ralstonia)
Derived from the reference map by orthology, which does not show that the pathway is active here.

Genes:
* mutS (RSPO_c02220): DNA mismatch repair protein MutS [K03555]
* mutL (RSPO_c00888): DNA mismatch repair protein MutL [K03572]
* uvrD (RSPO_c01195): DNA helicase II [K03657; EC 5.6.2.4]
* uvrD (RSPO_m00719): DNA helicase II protein [K03657; EC 5.6.2.4]
* sbcB (RSPO_c00357): exodeoxyribonucleaseIprotein [K01141; EC 3.1.11.1]
* xseA (RSPO_c00924): exonuclease vII, large subunit [K03601; EC 3.1.11.6]
* xseB (RSPO_c01207): exodeoxyribonuclease vII small subunit (exonuclease vII small subunit) protein [K03602; EC 3.1.11.6]
* recJ (RSPO_c02257): single-stranded DNA-specific exonuclease [K07462; EC 3.1.-.-]
* ssb (RSPO_c02979): single-strand binding protein [K03111]
* dnaE1 (RSPO_c01227): dna polymerase III (alpha chain) protein [K02337; EC 2.7.7.7]
* dnaN (RSPO_c00002): dna polymerase III (beta chain) protein [K02338; EC 2.7.7.7]
* dnaX (RSPO_c02177): DNA polymerase III subunits gamma and tau [K02343; EC 2.7.7.7]
* holA (RSPO_c00758): dna polymerase III (delta subunit) protein [K02340; EC 2.7.7.7]
* holB (RSPO_c01817): DNA polymerase III subunit delta' [K02341; EC 2.7.7.7]
* dnaQ (RSPO_c01518): DNA polymerase III subunit epsilon [K02342; EC 2.7.7.7]
* holC (RSPO_c01037): DNA polymerase III subunit chi [K02339; EC 2.7.7.7]
* ligA (RSPO_c01956): DNA ligase [K01972; EC 6.5.1.2]

This pathway is Mismatch repair - Ralstonia solanacearum Po82.
KEGG pathway rsn03430
Class: Genetic Information Processing > Replication and repair

DNA mismatch repair (MMR) is a highly conserved biological pathway that plays a key role in maintaining genomic stability. MMR corrects DNA mismatches generated during DNA replication, thereby preventing mutations from becoming permanent in dividing cells. MMR also suppresses homologous recombination and was recently shown to play a role in DNA damage signaling. Defects in MMR are associated with genome-wide instability, predisposition to certain types of cancer including HNPCC, resistance to certain chemotherapeutic agents, and abnormalities in meiosis and sterility in mammalian systems. The Escherichia coli MMR pathway has been extensively studied and is well characterized. In E. coli, the mismatch-activated MutS-MutL-ATP complex licenses MutH to incise the nearest unmethylated GATC sequence. UvrD and an exonuclease generate a gap. This gap is filled by pol III and DNA ligase. The GATC sites are then methylated by Dam. Several human MMR proteins have been identified based on their homology to E. coli MMR proteins. These include human homologs of MutS and MutL. Although E. coli MutS and MutL proteins are homodimers, human MutS and MutL homologs are heterodimers. The role of hemimethylated dGATC sites as a signal for strand discrimination is not conserved from E. coli to human. Human MMR is presumed to be nick-directed in vivo, and is thought to discriminate daughter and template strands using a strand-specific nick.
